Thiamine metabolism in an organism or community that the file does not name
Subsystem of W295_S160.asm1 (Gibbons-Lab/2023_cdiff_venturelli), a genome-scale metabolic model of an organism or community that the file does not name. It holds 3 reactions and 2 genes.
The model file names no subsystems; reactions are grouped by the subsystem or pathway that their identifiers have in BiGG, VMH, KEGG or MetaCyc, so a group may be only a fragment of its pathway.

1. Thiamin phosphatase, EC 3.1.3.2
   H2O + Thiamin monophosphate → Phosphate + Thiamin  (cytosol)

2. Thiamine diphosphokinase, EC 2.7.6.2
   ATP + Thiamin → AMP + H+ + Thiamine diphosphate  (cytosol)
   Genes: W295_S160_k141_52_120 or W295_S160_k141_8_149

3. Thiaminase, EC 3.5.99.2
   H2O + Thiamin → 4-Amino-5-hydroxymethyl-2-methylpyrimidine + 4-Methyl-5-(2-hydroxyethyl)-thiazole + H+  (cytosol)